One subsystem of carve_LBmedium_gram_Btheta (inestm28/BioinformaticsDissertation2022), a genome-scale metabolic model of an organism or community that the file does not name: 4 reactions and 5 genes.
The model file names no subsystems; reactions are grouped by the subsystem or pathway that their identifiers have in BiGG, VMH, KEGG or MetaCyc, so a group may be only a fragment of its pathway.

1. Adenylate kinase (d form)
   DAMP + DATP ⇌ 2 DADP  (cytosol)
   Genes: WP_008760056.1

2. ADPglucose diphosphatase, EC 3.6.1.13, 3.6.1.21, 3.6.1.9
   ADPglucose + H2O → AMP + D-Glucose 1-phosphate + 2 H+  (cytosol)

3. Nucleoside-diphosphate kinase (ATP dIDP), EC 2.7.4.6
   ATP + DIDP; 2'-deoxyinosine-5'-diphosphate(3-) ⇌ ADP + DITP(4-)  (cytosol)
   Genes: WP_008760056.1 or WP_008760845.1

4. Sulfate adenylyltransferase, EC 2.7.7.4
   ATP + H+ + Sulfate → Adenosine 5'-phosphosulfate + Diphosphate  (cytosol)
   Genes: WP_011107257.1 or (WP_008760694.1 and WP_011107258.1)

Genes: WP_008760056.1, WP_008760845.1, WP_011107257.1, WP_008760694.1, WP_011107258.1

Subsystem: Nucleotides